Nucleotide Metabolism in an organism or community that the file does not name
Subsystem of SRR9219977.asm1 (Gibbons-Lab/2021_microbiome_course_data), a genome-scale metabolic model of an organism or community that the file does not name. It holds 16 reactions and 13 genes.
The model file names no subsystems; reactions are grouped by the subsystem or pathway that their identifiers have in BiGG, VMH, KEGG or MetaCyc, so a group may be only a fragment of its pathway.

- AMP + Inorganic triphosphate ⇌ ADP + Diphosphate in the cytosol. Adenylate kinase (Inorganic triphosphate) (EC 2.7.4.3), encoded by k141_448_147. MetaNetX MNXR95451.
- AMP + Inorganic triphosphate ⇌ ADP + Diphosphate in the cytosol. Adenylate kinase (Inorganic triphosphate), encoded by k141_448_147.
- 5-amino-1-(5-phospho-D-ribosyl)imidazole + ATP + Bicarbonate → 5-amino-1-(5-phospho-D-ribosyl)imidazole-4-carboxylate + ADP + H+ + Phosphate in the cytosol. NCAIR synthetase and NCAIR mutase, encoded by k141_114_51 and k141_114_52.
- L-Aspartate + Carbamoyl phosphate → N-Carbamoyl-L-aspartate + H+ + Phosphate in the cytosol. Aspartate carbamoyltransferase, encoded by k141_114_331.
- ATP + Pyridoxamine → ADP + Pyridoxamine 5'-phosphate + H+ in the cytosol. ATP pyridoxal 5'-phosphotransferase, encoded by k141_253_185.
- ATP + Ammonium + UTP → ADP + CTP + 2 H+ + Phosphate in the cytosol. CTP synthase  NH3 (EC 6.3.4.2), encoded by k141_114_274. Rhea 16597, 16598; KEGG R00571; MetaNetX MNXR96944.
- (S)-Dihydroorotate + NAD+ → H+ + NADH + Orotate in the cytosol. Dihydoorotic acid dehydrogenase NAD, encoded by k141_114_336.
- ATP + Deoxyribose → 2-Deoxy-D-ribose 5-phosphate + ADP + H+ in the cytosol. Deoxyribokinase, encoded by k141_324_31.
- ATP + Deoxyuridine → ADP + DUMP + H+ in the cytosol. Deoxyuridine kinase (ATP:Deoxyuridine), no gene assigned.
- ATP + L-Glutamate + TRNA (Glu) → AMP + L-Glutamyl-tRNA(Glu) + Diphosphate in the cytosol. Glutamyl-tRNA synthetase, encoded by k141_448_318.
- 5-Methylcytosine + H2O + H+ → Ammonium + Thymine in the cytosol. 5-Methylcytosine aminohydrolase (EC 3.5.4.1), encoded by k141_114_119 or k141_318_11. Rhea 30759, 30760; KEGG R01411; MetaNetX MNXR101425.
- DTTP + NAD+ ⇌ DTDP + NADP+ + H+ in the cytosol. NAD kinase dTTP, encoded by k141_114_500.
- Deoxyguanosine + Phosphate ⇌ 2-Deoxy-D-ribose 1-phosphate + Guanine in the cytosol. Purine-nucleoside phosphorylase (Deoxyguanosine), no gene assigned.
- Inosine + Phosphate ⇌ Hypoxanthine + Alpha-D-Ribose 1-phosphate in the cytosol. Purine-nucleoside phosphorylase (Inosine), no gene assigned.
- Phosphate + Xanthosine ⇌ Alpha-D-Ribose 1-phosphate + Xanthine in the cytosol. Purine-nucleoside phosphorylase (Xanthosine), no gene assigned.
- Cytidine + ITP → CMP + IDP + H+ in the cytosol. ITP cytidine 5'-phosphotransferase, encoded by k141_114_436.

Genes: k141_448_147, k141_114_51, k141_114_52, k141_114_331, k141_253_185, k141_114_274, k141_114_336, k141_324_31, k141_448_318, k141_114_119, k141_318_11, k141_114_500, k141_114_436